# Chlorocyclohexane and chlorobenzene degradation - Mycobacterium sp. JLS
KEGG pathway mjl00361
Organism: Mycobacterium sp. JLS (Prokaryotes > Bacteria > Actinomycetota > Mycobacterium)
The steps and any description are KEGG's general ones. This genome's genes are matched to them by orthology.
Class: Metabolism > Xenobiotics biodegradation and metabolism

## Reactions
1,3,4,6-Tetrachloro-1,4-cyclohexadiene => 2,4,5-Trichloro-2,5-cyclohexadiene-1-ol. 1,3,4,6-Tetrachloro-1,4-cyclohexadiene + H2O <=> 2,4,5-Trichloro-2,5-cyclohexadiene-1-ol + Hydrochloric acid (R05369, EC 3.8.1.5). Catalysed by haloalkane dehalogenase: Mjls_5330.
2,4,5-Trichloro-2,5-cyclohexadiene-1-ol => 2,5-Dichloro-2,5-cyclohexadiene-1,4-diol. 2,4,5-Trichloro-2,5-cyclohexadiene-1-ol + H2O <=> 2,5-Dichloro-2,5-cyclohexadiene-1,4-diol + Hydrochloric acid (R05370, EC 3.8.1.5). Catalysed by haloalkane dehalogenase: Mjls_5330.
2,5-Dichloro-carboxymethylenebut-2-en-4-olide => 2,5-Dichloro-4-oxohex-2-enedioate. 2,5-Dichloro-carboxymethylenebut-2-en-4-olide + H2O <=> 2,5-Dichloro-4-oxohex-2-enedioate (R06835, EC 3.1.1.45). Catalysed by carboxymethylenebutenolidase: Mjls_2780, Mjls_2536, Mjls_2098.
Chloroacetic acid => Glycolate. Chloroacetic acid + H2O <=> Glycolate + Hydrochloric acid (R05287, EC 3.8.1.2). Catalysed by 2-haloacid dehalogenase: Mjls_0083.
cis-2-Chloro-4-carboxymethylenebut-2-en-1,4-olide => 2-Chloromaleylacetate. cis-2-Chloro-4-carboxymethylenebut-2-en-1,4-olide + H2O <=> 2-Chloromaleylacetate (R05511, EC 3.1.1.45). Catalysed by carboxymethylenebutenolidase: Mjls_2780, Mjls_2536, Mjls_2098.
trans-4-Carboxymethylenebut-2-en-4-olide => 2-Maleylacetate. trans-4-Carboxymethylenebut-2-en-4-olide + H2O <=> 2-Maleylacetate (R06838, EC 3.1.1.45). Catalysed by carboxymethylenebutenolidase: Mjls_2780, Mjls_2536, Mjls_2098.
4-Chlorocatechol => 3-Chloro-cis,cis-muconate. 4-Chlorocatechol + Oxygen <=> 3-Chloro-cis,cis-muconate (R04258, EC 1.13.11.1). Catalysed by catechol 1,2-dioxygenase: Mjls_1410.
cis-4-Carboxymethylenebut-2-en-4-olide => 2-Maleylacetate. cis-4-Carboxymethylenebut-2-en-4-olide + H2O <=> 2-Maleylacetate (R03893, EC 3.1.1.45). Catalysed by carboxymethylenebutenolidase: Mjls_2780, Mjls_2536, Mjls_2098.
Protoanemonin => cis-Acetylacrylate. Protoanemonin + H2O <=> cis-Acetylacrylate (R05510, EC 3.1.1.45). Catalysed by carboxymethylenebutenolidase: Mjls_2780, Mjls_2536, Mjls_2098.
beta-1,2,3,4,5,6-Hexachlorocyclohexane => beta-2,3,4,5,6-Pentachlorocyclohexanol. beta-1,2,3,4,5,6-Hexachlorocyclohexane + H2O <=> beta-2,3,4,5,6-Pentachlorocyclohexanol + Hydrochloric acid (R07669, EC 3.8.1.5). Catalysed by haloalkane dehalogenase: Mjls_5330.
beta-2,3,4,5,6-Pentachlorocyclohexanol => beta-2,3,5,6-Tetrachloro-1,4-cyclohexanediol. beta-2,3,4,5,6-Pentachlorocyclohexanol + H2O <=> beta-2,3,5,6-Tetrachloro-1,4-cyclohexanediol + Hydrochloric acid (R07670, EC 3.8.1.5). Catalysed by haloalkane dehalogenase: Mjls_5330.
Tetrachlorocatechol => Tetrachloro-cis,cis-muconate. Tetrachlorocatechol + Oxygen <=> Tetrachloro-cis,cis-muconate (R09134, EC 1.13.11.1). Catalysed by catechol 1,2-dioxygenase: Mjls_1410.
2,3,5-Trichlorodienelactone => 2,3,5-Trichloromaleylacetate. 2,3,5-Trichlorodienelactone + H2O <=> 2,3,5-Trichloromaleylacetate (R09136, EC 3.1.1.45). Catalysed by carboxymethylenebutenolidase: Mjls_2780, Mjls_2536, Mjls_2098.
